A KEGG organism pathway
Organism: Bifidobacterium animalis subsp. lactis Bi-07 (Prokaryotes > Bacteria > Actinomycetota > Bifidobacterium)
The steps and any description are KEGG's general ones. This genome's genes are matched to them by orthology.

Reactions:
  1-Hydroxymethylnaphthalene => 1-Naphthaldehyde. 1-Hydroxymethylnaphthalene + NAD+ <=> 1-Naphthaldehyde + NADH + H+ (R06917, EC 1.1.1.1). Catalysed by acetaldehyde dehydrogenase / alcohol dehydrogenase: W91_0394.
  (2-Naphthyl)methanol => 2-Naphthaldehyde. (2-Naphthyl)methanol + NAD+ <=> 2-Naphthaldehyde + NADH + H+ (R06927, EC 1.1.1.1). Catalysed by acetaldehyde dehydrogenase / alcohol dehydrogenase: W91_0394.

The pathway described above: Naphthalene degradation - Bifidobacterium animalis subsp. lactis Bi-07
KEGG pathway bls00626
Class: Metabolism > Xenobiotics biodegradation and metabolism
